One subsystem of bg11-EX_photon_e159.35-EX_no3_e0.08-no_N_3d_28Context_Model (extrevaro/e-merlin), a genome-scale metabolic model of an organism or community that the file does not name: 3 reactions and 4 genes.
The model file names no subsystems; reactions are grouped by the subsystem or pathway that their identifiers have in BiGG, VMH, KEGG or MetaCyc, so a group may be only a fragment of its pathway.

reaction | equation | compartment | EC | gene rule | PMID
UDP-N-acetylmuramoyl-L-alanyl-D-glutamyl-L-lysyl-D-alanyl-D-alanine synthetase (gamma-glutamate) | ATP C10H12N5O13P3 + D-Alanyl-D-alanine + Reduced ferredoxin + UDP-N-acetylmuramoyl-L-alanyl-gamma-D-glutamyl-L-lysine → ADP C10H12N5O10P2 + Phosphate + Oxidized ferredoxin + UDP-N-acetylmuramoyl-L-alanyl-gamma-D-glutamyl-L-lysyl-D-alanyl-D-alanine | cytosol | - | SGL_RS10140 | -
Peptidoglycan subunit synthesis Synechocystis sp. PCC6803 | Undecaprenyl-diphospho-N-acetylmuramoyl-(N-acetylglucosamine)-L-ala-D-glu-meso-2,6-diaminopimeloyl-D-ala-D-ala → H+ + Peptidoglycan subunit of Synechocystis sp. PCC8603 + Undecaprenyl diphosphate | cytosol | - | SGL_RS04790 or SGL_RS05320 | -
Flypase | Peptidoglycan subunit of Synechocystis sp. PCC8603 [cytosol] → Peptidoglycan subunit of Synechocystis sp. PCC8603 [periplasm] | several | - | SGL_RS14090 | -

Genes: SGL_RS14090, SGL_RS10140, SGL_RS04790, SGL_RS05320

Subsystem: Peptidoglycan biosynthesis